Alternate Carbon, Levulinate Metabolism in an organism or community that the file does not name
Subsystem of PS (uditakankananonononono/mega27-02-virtual-cell), a genome-scale metabolic model of an organism or community that the file does not name. It holds 5 reactions.
The model file names no subsystems; reactions are grouped by the subsystem or pathway that their identifiers have in BiGG, VMH, KEGG or MetaCyc, so a group may be only a fragment of its pathway.

reaction | equation | compartment | EC | gene rule | PMID
4HPTNCOAL: 4 Hydroxypentanoate CoA ligase | 4 Hydroxypentanoate + ATP + CoA → 4 Hydroxypentanoyl CoA + AMP + Diphosphate | cytosol | - | - | -
4HPTNCOAK: 4 Hydroxypentanoyl CoA kinase | 4 Hydroxypentanoyl CoA + ATP → 4 Phosphooxypentanoyl CoA + ADP + H+ | cytosol | - | - | -
4POPCOAM: 4 (Phosphooxy pentanoyl CoA mutase | 4 Phosphooxypentanoyl CoA → 3 Pentenoyl CoA + Phosphate | cytosol | - | - | -
4POPCOAM2: 4 (Phosphooxy pentanoyl CoA mutase | 3 Pentenoyl CoA ⇌ 2 Pentenoyl CoA | cytosol | - | - | -
4POPCOAM3: 4 (Phosphooxy pentanoyl CoA mutase | 2 Pentenoyl CoA + H2O → 3-Hydroxypentoyl-CoA | cytosol | - | - | -